A KEGG organism pathway
Organism: Myotis yumanensis (Yuma myotis) (Eukaryotes > Animals > Mammals > Chiroptera)
Derived from the reference map by orthology, which does not show that the pathway is active here.

[Reaction sequence 1]
Step 1: beta-D-Glucose 6-phosphate <=> D-Glucono-1,5-lactone 6-phosphate. beta-D-Glucose 6-phosphate + NADP+ <=> D-Glucono-1,5-lactone 6-phosphate + NADPH + H+ (R02736, EC 1.1.1.363, 1.1.1.49). Catalysed by glucose-6-phosphate 1-dehydrogenase: G6PD (138993751). Alternatively: beta-D-Glucose 6-phosphate + NAD+ <=> D-Glucono-1,5-lactone 6-phosphate + NADH + H+ (R10907, EC 1.1.1.363). Catalysed by glucose-6-phosphate 1-dehydrogenase: G6PD.
Step 2: D-Glucono-1,5-lactone 6-phosphate <=> 6-Phospho-D-gluconate. D-Glucono-1,5-lactone 6-phosphate + H2O <=> 6-Phospho-D-gluconate (R02035, EC 3.1.1.31). Catalysed by 6-phosphogluconolactonase: PGLS (139011118).
Step 3: 6-Phospho-D-gluconate <=> D-Ribulose 5-phosphate. 6-Phospho-D-gluconate + NADP+ <=> D-Ribulose 5-phosphate + CO2 + NADPH + H+ (R01528, EC 1.1.1.44). Catalysed by 6-phosphogluconate dehydrogenase: PGD (139002855). Alternatively: 6-Phospho-D-gluconate + NAD+ <=> D-Ribulose 5-phosphate + CO2 + NADH + H+ (R10221, EC 1.1.1.343). Catalysed by 6-phosphogluconate dehydrogenase: PGD.
Step 4: D-Ribulose 5-phosphate <=> D-Xylulose 5-phosphate (R01529, EC 5.1.3.1). Catalysed by ribulose-phosphate 3-epimerase: RPE (139014976).
Step 5: From the product of step 3: D-Ribulose 5-phosphate <=> D-Ribose 5-phosphate. D-Ribose 5-phosphate <=> D-Ribulose 5-phosphate (R01056, EC 5.3.1.6). Catalysed by ribose 5-phosphate isomerase A: RPIA (139003690).
Step 6: D-Ribose 5-phosphate + D-Xylulose 5-phosphate <=> Sedoheptulose 7-phosphate + D-Glyceraldehyde 3-phosphate. Sedoheptulose 7-phosphate + D-Glyceraldehyde 3-phosphate <=> D-Ribose 5-phosphate + D-Xylulose 5-phosphate (R01641, EC 2.2.1.1). Catalysed by transketolase: TKT (138992213), TKTL2 (139011762).
Step 7: Sedoheptulose 7-phosphate + D-Glyceraldehyde 3-phosphate <=> D-Erythrose 4-phosphate + D-Fructose 6-phosphate (R08575, EC 2.2.1.2). Catalysed by transaldolase: TALDO1 (139018592).
Step 8: D-Erythrose 4-phosphate + D-Xylulose 5-phosphate <=> D-Fructose 6-phosphate + D-Glyceraldehyde 3-phosphate. D-Fructose 6-phosphate + D-Glyceraldehyde 3-phosphate <=> D-Erythrose 4-phosphate + D-Xylulose 5-phosphate (R01067, EC 2.2.1.1). Catalysed by transketolase: TKT, TKTL2.
Step 9: D-Fructose 6-phosphate <=> alpha-D-Glucose 6-phosphate. alpha-D-Glucose 6-phosphate <=> D-Fructose 6-phosphate (R13199, EC 5.3.1.9). Catalysed by glucose-6-phosphate isomerase: GPI (138997442).
Step 10: alpha-D-Glucose 6-phosphate <=> beta-D-Glucose 6-phosphate (R02739, EC 5.3.1.9). Catalysed by glucose-6-phosphate isomerase: GPI.

[Reaction sequence 2 (genes listed for only part of it)]
Step 1: CO2 + D-Ribulose 1,5-bisphosphate <=> 3-Phospho-D-glycerate. Reaction R00024. No gene is listed for this step.
Step 2: 3-Phospho-D-glycerate <=> 3-Phospho-D-glyceroyl phosphate. ATP + 3-Phospho-D-glycerate <=> ADP + 3-Phospho-D-glyceroyl phosphate (R01512, EC 2.7.2.3). Catalysed by phosphoglycerate kinase: PGK2 (139013189), 139022115.
Step 3: 3-Phospho-D-glyceroyl phosphate <=> D-Glyceraldehyde 3-phosphate. D-Glyceraldehyde 3-phosphate + Orthophosphate + NAD+ <=> 3-Phospho-D-glyceroyl phosphate + NADH + H+ (R01061, EC 1.2.1.12). Catalysed by glyceraldehyde 3-phosphate dehydrogenase (phosphorylating): 139005045, GAPDH (139007405), 139015289, 139019957.
Step 4: D-Glyceraldehyde 3-phosphate <=> Glycerone phosphate (R01015, EC 5.3.1.1). Catalysed by triosephosphate isomerase (TIM): 139005024, TPI1 (139007387).
Step 5: D-Glyceraldehyde 3-phosphate + Glycerone phosphate <=> D-Fructose 1,6-bisphosphate. D-Fructose 1,6-bisphosphate <=> Glycerone phosphate + D-Glyceraldehyde 3-phosphate (R01068, EC 4.1.2.13). Catalysed by fructose-bisphosphate aldolase, class I: ALDOC (138994036), ALDOA (139009291), ALDOB (139020941).
Step 6: D-Fructose 1,6-bisphosphate <=> D-Fructose 6-phosphate. D-Fructose 1,6-bisphosphate + H2O <=> D-Fructose 6-phosphate + Orthophosphate (R00762, EC 3.1.3.11). Catalysed by fructose-1,6-bisphosphatase I: FBP2 (138998801), FBP1 (138998815).
Step 7: D-Fructose 6-phosphate + D-Glyceraldehyde 3-phosphate <=> D-Erythrose 4-phosphate + D-Xylulose 5-phosphate. Reaction R01067 (TKT, TKTL2), as in step 8 of reaction sequence 1.
Step 8: D-Erythrose 4-phosphate + Glycerone phosphate <=> Sedoheptulose 1,7-bisphosphate. Sedoheptulose 1,7-bisphosphate <=> Glycerone phosphate + D-Erythrose 4-phosphate (R01829, EC 4.1.2.13). Catalysed by fructose-bisphosphate aldolase, class I: ALDOC, ALDOA, ALDOB.
Step 9: From the product of step 7: D-Erythrose 4-phosphate + D-Fructose 6-phosphate <=> Sedoheptulose 7-phosphate + D-Glyceraldehyde 3-phosphate. Reaction R08575 (TALDO1), as in step 7 of reaction sequence 1.
Step 10: From the product of step 8: Sedoheptulose 1,7-bisphosphate <=> Sedoheptulose 7-phosphate. Reaction R01845. No gene is listed for this step.
Step 11: Sedoheptulose 7-phosphate + D-Glyceraldehyde 3-phosphate <=> D-Ribose 5-phosphate + D-Xylulose 5-phosphate. Reaction R01641 (TKT, TKTL2), as in step 6 of reaction sequence 1.
Step 12: D-Ribose 5-phosphate <=> D-Ribulose 5-phosphate. Reaction R01056 (RPIA), as in step 5 of reaction sequence 1.
Step 13: From the product of step 11: D-Xylulose 5-phosphate <=> D-Ribulose 5-phosphate. Reaction R01529 (RPE), as in step 4 of reaction sequence 1.
Step 14: D-Ribulose 5-phosphate <=> D-Ribulose 1,5-bisphosphate. Reaction R01523. No gene is listed for this step.

[Further reactions]
  Acetyl-CoA <=> Malonyl-CoA. ATP + Acetyl-CoA + HCO3- <=> ADP + Orthophosphate + Malonyl-CoA (R00742, EC 6.4.1.2). Catalysed by acetyl-CoA carboxylase / biotin carboxylase 2: ACACB (138997582); acetyl-CoA carboxylase / biotin carboxylase 1: ACACA (138994074).
  3-Hydroxypropionyl-CoA <=> Propenoyl-CoA. 3-Hydroxypropionyl-CoA <=> Propenoyl-CoA + H2O (R03045, EC 4.2.1.17). Catalysed by enoyl-CoA hydratase: ECHS1 (139021679); enoyl-CoA hydratase / 3-hydroxyacyl-CoA dehydrogenase / 3,2-trans-enoyl-CoA isomerase: EHHADH (139004032); enoyl-CoA hydratase / long-chain 3-hydroxyacyl-CoA dehydrogenase: HADHA (139019745).
  Propanoyl-CoA <=> (S)-Methylmalonyl-CoA. ATP + Propanoyl-CoA + HCO3- <=> ADP + Orthophosphate + (S)-Methylmalonyl-CoA (R01859, EC 6.4.1.3). Catalysed by propionyl-CoA carboxylase alpha subunit: PCCA (139006102); propionyl-CoA carboxylase beta subunit: PCCB (139022378).
  (S)-Methylmalonyl-CoA <=> (R)-Methylmalonyl-CoA. (R)-Methylmalonyl-CoA <=> (S)-Methylmalonyl-CoA (R02765, EC 5.1.99.1). Catalysed by methylmalonyl-CoA/ethylmalonyl-CoA epimerase: MCEE (138998370).
  (R)-Methylmalonyl-CoA <=> Succinyl-CoA (R00833, EC 5.4.99.2). Catalysed by methylmalonyl-CoA mutase: MMUT (139012453).
  Succinate <=> Fumarate. Quinone + Succinate <=> Hydroquinone + Fumarate (R02164, EC 1.3.5.1). Catalysed by succinate dehydrogenase (ubiquinone) flavoprotein subunit: SDHA (139008598); succinate dehydrogenase (ubiquinone) iron-sulfur subunit: SDHB (139002922); succinate dehydrogenase (ubiquinone) cytochrome b560 subunit: SDHC (138996297); succinate dehydrogenase (ubiquinone) membrane anchor subunit: SDHD (139017519), 139020517.
  Fumarate <=> (S)-Malate. (S)-Malate <=> Fumarate + H2O (R01082, EC 4.2.1.2). Catalysed by fumarate hydratase, class II: FH (138999107).
  Crotonoyl-CoA <=> (S)-3-Hydroxybutanoyl-CoA. (S)-3-Hydroxybutanoyl-CoA <=> Crotonoyl-CoA + H2O (R03026, EC 4.2.1.17). Catalysed by enoyl-CoA hydratase: ECHS1; enoyl-CoA hydratase / 3-hydroxyacyl-CoA dehydrogenase / 3,2-trans-enoyl-CoA isomerase: EHHADH; enoyl-CoA hydratase / long-chain 3-hydroxyacyl-CoA dehydrogenase: HADHA.
  (S)-3-Hydroxybutanoyl-CoA <=> Acetoacetyl-CoA. (S)-3-Hydroxybutanoyl-CoA + NAD+ <=> Acetoacetyl-CoA + NADH + H+ (R01975, EC 1.1.1.35). Catalysed by 3-hydroxyacyl-CoA dehydrogenase: HADH (139022389); enoyl-CoA hydratase / 3-hydroxyacyl-CoA dehydrogenase / 3,2-trans-enoyl-CoA isomerase: EHHADH.
  Acetoacetyl-CoA <=> Acetyl-CoA. 2 Acetyl-CoA <=> CoA + Acetoacetyl-CoA (R00238, EC 2.3.1.9). Catalysed by acetyl-CoA C-acetyltransferase: ACAT2 (139012051), ACAT1 (139017492).
  Pyruvate <=> Oxaloacetate. ATP + Pyruvate + HCO3- <=> ADP + Orthophosphate + Oxaloacetate (R00344, EC 6.4.1.1). Catalysed by pyruvate carboxylase: PC (139018799).
  Oxaloacetate <=> (S)-Malate. (S)-Malate + NAD+ <=> Oxaloacetate + NADH + H+ (R00342, EC 1.1.1.37). Catalysed by malate dehydrogenase: MDH1 (139019942); malate dehydrogenase: MDH2 (139008945).
  2-Oxoglutarate <=> Isocitrate. Isocitrate + NADP+ <=> 2-Oxoglutarate + CO2 + NADPH + H+ (R00267, EC 1.1.1.42). Catalysed by isocitrate dehydrogenase: IDH2 (138998484), IDH1 (139014971).
  Isocitrate <=> cis-Aconitate. Isocitrate <=> cis-Aconitate + H2O (R01900, EC 4.2.1.3). Catalysed by aconitate hydratase: ACO1 (138998828), ACO2 (139007607).
  cis-Aconitate <=> Citrate. Citrate <=> cis-Aconitate + H2O (R01325, EC 4.2.1.3). Catalysed by aconitate hydratase: ACO1, ACO2.
  Citrate <=> Acetyl-CoA. ATP + Citrate + CoA <=> ADP + Orthophosphate + Acetyl-CoA + Oxaloacetate (R00352, EC 2.3.3.8). Catalysed by ATP citrate (pro-S)-lyase: ACLY (138994702).
  (2S)-Ethylmalonyl-CoA <=> (2R)-Ethylmalonyl-CoA (R09979, EC 5.1.99.1). Catalysed by methylmalonyl-CoA/ethylmalonyl-CoA epimerase: MCEE.
  Oxaloacetate + Acetyl-CoA <=> Citrate. Citrate + CoA <=> Acetyl-CoA + H2O + Oxaloacetate (R00351, EC 2.3.3.1). Catalysed by citrate synthase: CS (139007031).
  Isocitrate <=> Oxalosuccinate. Isocitrate + NADP+ <=> Oxalosuccinate + NADPH + H+ (R01899, EC 1.1.1.42). Catalysed by isocitrate dehydrogenase: IDH2, IDH1.
  Oxalosuccinate <=> 2-Oxoglutarate. Oxalosuccinate <=> 2-Oxoglutarate + CO2 (R00268, EC 1.1.1.42). Catalysed by isocitrate dehydrogenase: IDH2, IDH1.
  2-Oxoglutarate <=> L-Glutamate. L-Glutamate + NADP+ + H2O <=> 2-Oxoglutarate + Ammonia + NADPH + H+ (R00248, EC 1.4.1.3). Catalysed by glutamate dehydrogenase (NAD(P)+): GLUD1 (139022114).
  Glutaryl-CoA <=> Crotonoyl-CoA. Glutaryl-CoA + Electron-transferring flavoprotein <=> Crotonoyl-CoA + Reduced electron-transferring flavoprotein + CO2 (R02488, EC 1.3.8.6). Catalysed by glutaryl-CoA dehydrogenase: GCDH (139011043).
  L-2-Aminoadipate <=> 2-Oxoadipate. L-2-Aminoadipate + 2-Oxoglutarate <=> 2-Oxoadipate + L-Glutamate (R01939, EC 2.6.1.39). Catalysed by kynurenine/2-aminoadipate aminotransferase: AADAT (139010686).
  Glycine <=> L-Serine. 5,10-Methylenetetrahydrofolate + Glycine + H2O <=> Tetrahydrofolate + L-Serine (R00945, EC 2.1.2.1). Catalysed by glycine hydroxymethyltransferase: SHMT1 (138994799), SHMT2 (139006998).
  L-Serine <=> Hydroxypyruvate. L-Serine + Glyoxylate <=> Hydroxypyruvate + Glycine (R00588, EC 2.6.1.45). Catalysed by alanine-glyoxylate transaminase / serine-glyoxylate transaminase / serine-pyruvate transaminase: AGXT (139015162).
  Hydroxypyruvate <=> D-Glycerate. D-Glycerate + NAD+ <=> Hydroxypyruvate + NADH + H+ (R01388, EC 1.1.1.81). Catalysed by glyoxylate/hydroxypyruvate reductase: GRHPR (139021022).
  D-Glycerate <=> 2-Phospho-D-glycerate. D-Glycerate + ATP <=> 2-Phospho-D-glycerate + ADP (R08572, EC 2.7.1.165). Catalysed by glycerate 2-kinase: GLYCTK (138992182).
  2-Phospho-D-glycerate <=> Phosphoenolpyruvate. 2-Phospho-D-glycerate <=> Phosphoenolpyruvate + H2O (R00658, EC 4.2.1.11). Catalysed by enolase 1/2/3: ENO3 (138994041), 139001254, ENO1 (139002838), ENO2 (139007383).
  5-Carboxy-2-pentenoyl-CoA <=> (3S)-3-Hydroxyadipyl-CoA. 5-Carboxy-2-pentenoyl-CoA + H2O <=> (3S)-3-Hydroxyadipyl-CoA (R06942, EC 4.2.1.17). Catalysed by enoyl-CoA hydratase: ECHS1; enoyl-CoA hydratase / 3-hydroxyacyl-CoA dehydrogenase / 3,2-trans-enoyl-CoA isomerase: EHHADH; enoyl-CoA hydratase / long-chain 3-hydroxyacyl-CoA dehydrogenase: HADHA.
  (3S)-3-Hydroxyadipyl-CoA <=> 3-Oxoadipyl-CoA. (3S)-3-Hydroxyadipyl-CoA + NAD+ <=> 3-Oxoadipyl-CoA + NADH + H+ (R06941, EC 1.1.1.35). Catalysed by 3-hydroxyacyl-CoA dehydrogenase: HADH; enoyl-CoA hydratase / 3-hydroxyacyl-CoA dehydrogenase / 3,2-trans-enoyl-CoA isomerase: EHHADH.
  Oxaloacetate <=> L-Aspartate. L-Aspartate + 2-Oxoglutarate <=> Oxaloacetate + L-Glutamate (R00355, EC 2.6.1.1). Catalysed by aspartate aminotransferase, cytoplasmic: GOT1L1 (139004882), GOT1 (139021828); aspartate aminotransferase, mitochondrial: GOT2 (138996739).
  Pyruvate <=> L-Alanine. L-Alanine + 2-Oxoglutarate <=> Pyruvate + L-Glutamate (R00258, EC 2.6.1.2). Catalysed by alanine transaminase: GPT (138993356), GPT2 (138997448).
  Acetate <=> Acetyl-CoA. ATP + Acetate + CoA <=> AMP + Diphosphate + Acetyl-CoA (R00235, EC 6.2.1.1). Catalysed by acetyl-CoA synthetase: ACSS1 (139013646), ACSS2 (139013832).
  Formate + Tetrahydrofolate <=> 10-Formyltetrahydrofolate. Tetrahydrofolate + Formate + ATP <=> ADP + Orthophosphate + 10-Formyltetrahydrofolate (R00943, EC 6.3.4.3). Catalysed by methylenetetrahydrofolate dehydrogenase (NADP+) / methenyltetrahydrofolate cyclohydrolase / formyltetrahydrofolate synthetase: MTHFD1 (139012488).
  10-Formyltetrahydrofolate <=> 5,10-Methenyltetrahydrofolate. 5,10-Methenyltetrahydrofolate + H2O <=> 10-Formyltetrahydrofolate + H+ (R01655, EC 3.5.4.9). Catalysed by methylenetetrahydrofolate dehydrogenase (NADP+) / methenyltetrahydrofolate cyclohydrolase / formyltetrahydrofolate synthetase: MTHFD1.
  5,10-Methenyltetrahydrofolate <=> 5,10-Methylenetetrahydrofolate. 5,10-Methylenetetrahydrofolate + NADP+ <=> 5,10-Methenyltetrahydrofolate + NADPH (R01220, EC 1.5.1.5). Catalysed by methylenetetrahydrofolate dehydrogenase (NADP+) / methenyltetrahydrofolate cyclohydrolase / formyltetrahydrofolate synthetase: MTHFD1.
  (2R)-3-Sulfolactate <=> 3-Sulfopyruvate. (2R)-3-Sulfolactate + NAD+ <=> 3-Sulfopyruvate + NADH + H+ (R07136, EC 1.1.1.37). Catalysed by malate dehydrogenase: MDH1; malate dehydrogenase: MDH2.
  3-Oxopropanoate <=> Acetyl-CoA. 3-Oxopropanoate + CoA + NAD+ <=> Acetyl-CoA + CO2 + NADH + H+ (R00705, EC 1.2.1.18, 1.2.1.27). Catalysed by malonate-semialdehyde dehydrogenase (acetylating) / methylmalonate-semialdehyde dehydrogenase: ALDH6A1 (139011274).
  3-Oxopropanoate <=> Acetyl-CoA. 3-Oxopropanoate + CoA + NADP+ <=> Acetyl-CoA + CO2 + NADPH + H+ (R00706, EC 1.2.1.18). Catalysed by malonate-semialdehyde dehydrogenase (acetylating) / methylmalonate-semialdehyde dehydrogenase: ALDH6A1.
  Glycerone <=> Glycerone phosphate. ATP + Glycerone <=> ADP + Glycerone phosphate (R01011, EC 2.7.1.29). Catalysed by triose/dihydroxyacetone kinase / FAD-AMP lyase (cyclizing): TKFC (139018619).
  D-Fructose 6-phosphate <=> D-Fructose 1,6-bisphosphate. ATP + D-Fructose 6-phosphate <=> ADP + D-Fructose 1,6-bisphosphate (R00756, EC 2.7.1.11). Catalysed by 6-phosphofructokinase 1: PFKP (138992409), PFKL (139004233), PFKM (139007186).
  (S)-Malate <=> Pyruvate + CO2. (S)-Malate + NADP+ <=> Pyruvate + CO2 + NADPH + H+ (R00216, EC 1.1.1.40). Catalysed by malate dehydrogenase (oxaloacetate-decarboxylating)(NADP+): ME1 (139012360), ME3 (139017413).
  Sulfate <=> Adenylyl sulfate. ATP + Sulfate <=> Diphosphate + Adenylyl sulfate (R00529, EC 2.7.7.4). Catalysed by 3'-phosphoadenosine 5'-phosphosulfate synthase: PAPSS2 (139021915), PAPSS1 (139022357).
  Adenylyl sulfate <=> 3'-Phosphoadenylyl sulfate. ATP + Adenylyl sulfate <=> ADP + 3'-Phosphoadenylyl sulfate (R00509, EC 2.7.1.25). Catalysed by 3'-phosphoadenosine 5'-phosphosulfate synthase: PAPSS2, PAPSS1.
  Acetaldehyde <=> Acetate. Acetaldehyde + NAD+ + H2O <=> Acetate + NADH + H+ (R00710, EC 1.2.1.3). Catalysed by aldehyde dehydrogenase (NAD+): ALDH3A2 (138994758), ALDH2 (138998171), ALDH16A1 (138999779), ALDH1B1 (139020997); aldehyde dehydrogenase family 9 member A1: ALDH9A1 (138996369); aldehyde dehydrogenase family 7 member A1: ALDH7A1 (139008848).
  Acetaldehyde <=> Acetate. Acetaldehyde + NADP+ + H2O <=> Acetate + NADPH + H+ (R00711, EC 1.2.1.5). Catalysed by aldehyde dehydrogenase (NAD(P)+): ALDH3A1 (138994190), 139018824, ALDH3B1 (139018827).
  Ethylene oxide <=> Ethylene glycol. Ethylene oxide + H2O <=> Ethylene glycol (R05842, EC 3.3.2.10). Catalysed by soluble epoxide hydrolase / lipid-phosphate phosphatase: EPHX2 (139010731).
  Glycolate <=> Glyoxylate. Glycolate + NADP+ <=> Glyoxylate + NADPH + H+ (R00465, EC 1.1.1.79). Catalysed by glyoxylate/hydroxypyruvate reductase: GRHPR.
  Glycolate <=> Glyoxylate. Glycolate + Oxygen <=> Glyoxylate + Hydrogen peroxide (R00475, EC 1.1.3.15). Catalysed by (S)-2-hydroxy-acid oxidase: HAO2 (138996084), HAO1 (139014486).
  Succinate <=> Succinyl-CoA. ITP + Succinate + CoA <=> IDP + Orthophosphate + Succinyl-CoA (R00727, EC 6.2.1.4). Catalysed by succinyl-CoA synthetase alpha subunit: SUCLG1 (139020043); succinyl-CoA synthetase beta subunit: SUCLG2 (138992285), SUCLA2 (139006663).
  Fumarate + Acetoacetate <=> 4-Fumarylacetoacetate. Acetoacetate + Fumarate <=> 4-Fumarylacetoacetate + H2O (R01364, EC 3.7.1.2). Catalysed by fumarylacetoacetase: FAH (138998388).
  Pyruvate <=> Phosphoenolpyruvate. ATP + Pyruvate <=> ADP + Phosphoenolpyruvate (R00200, EC 2.7.1.40). Catalysed by pyruvate kinase: PKM (139020914).
  Pyruvate <=> Acetyl-CoA. Pyruvate + CoA + NAD+ <=> Acetyl-CoA + CO2 + NADH + H+ (R00209, EC 1.2.1.104). Catalysed by pyruvate dehydrogenase E1 component subunit alpha: PDHA2 (139006561), 139009322; pyruvate dehydrogenase E1 component subunit beta: PDHB (138992247); dihydrolipoyl dehydrogenase: DLD (139016519); pyruvate dehydrogenase E2 component (dihydrolipoyllysine-residue acetyltransferase): DLAT (139017515).
  Succinate semialdehyde <=> Succinate. Succinate semialdehyde + NAD+ + H2O <=> Succinate + NADH + H+ (R00713, EC 1.2.1.24). Catalysed by succinate-semialdehyde dehydrogenase: ALDH5A1 (138995489).
  Oxaloacetate <=> Phosphoenolpyruvate. GTP + Oxaloacetate <=> GDP + Phosphoenolpyruvate + CO2 (R00431, EC 4.1.1.32). Catalysed by phosphoenolpyruvate carboxykinase (GTP): PCK1 (139013600), PCK2 (139018220).
  Oxaloacetate <=> Phosphoenolpyruvate. ITP + Oxaloacetate <=> IDP + Phosphoenolpyruvate + CO2 (R00726, EC 4.1.1.32). Catalysed by phosphoenolpyruvate carboxykinase (GTP): PCK1, PCK2.
  L-Glutamate <=> 2-Oxoglutarate. L-Glutamate + NAD+ + H2O <=> 2-Oxoglutarate + Ammonia + NADH + H+ (R00243, EC 1.4.1.3). Catalysed by glutamate dehydrogenase (NAD(P)+): GLUD1.
  2-Oxoglutarate <=> Succinyl-CoA. 2-Oxoglutarate + CoA + NAD+ <=> Succinyl-CoA + CO2 + NADH + H+ (R08549, EC 1.2.1.105). Catalysed by 2-oxoglutarate dehydrogenase E1 component: OGDH (139016607), OGDHL (139022105); dihydrolipoyl dehydrogenase: DLD; 2-oxoglutarate dehydrogenase E2 component (dihydrolipoamide succinyltransferase): DLST (139011198).
  L-Glutamate <=> 4-Aminobutanoate. L-Glutamate <=> 4-Aminobutanoate + CO2 (R00261, EC 4.1.1.15). Catalysed by glutamate decarboxylase: GAD1 (139015243), GAD2 (139022013).
  4-Aminobutanoate <=> Succinate semialdehyde. 4-Aminobutanoate + 2-Oxoglutarate <=> Succinate semialdehyde + L-Glutamate (R01648, EC 2.6.1.19). Catalysed by 4-aminobutyrate aminotransferase / (S)-3-amino-2-methylpropionate transaminase: ABAT (139009072).
  L-Glutamate <=> L-Glutamyl-tRNA(Glu). tRNA(Glu) + L-Glutamate + ATP <=> L-Glutamyl-tRNA(Glu) + Diphosphate + AMP (R05578, EC 6.1.1.17). Catalysed by glutamyl-tRNA synthetase: EARS2 (139009386); bifunctional glutamyl/prolyl-tRNA synthetase: EPRS1 (138999309).
  5-Aminolevulinate <=> Porphobilinogen. 2 5-Aminolevulinate <=> Porphobilinogen + 2 H2O (R00036, EC 4.2.1.24). Catalysed by porphobilinogen synthase: ALAD (139020842).
  Porphobilinogen <=> Hydroxymethylbilane. 4 Porphobilinogen + H2O <=> Hydroxymethylbilane + 4 Ammonia (R00084, EC 2.5.1.61). Catalysed by hydroxymethylbilane synthase: HMBS (139017582).
  Hydroxymethylbilane <=> Uroporphyrinogen III. Hydroxymethylbilane <=> Uroporphyrinogen III + H2O (R03165, EC 4.2.1.75). Catalysed by uroporphyrinogen-III synthase: UROS (139022221).
  Isocitrate <=> 2-Oxoglutarate. Isocitrate + NAD+ <=> 2-Oxoglutarate + CO2 + NADH + H+ (R00709, EC 1.1.1.41). Catalysed by isocitrate dehydrogenase (NAD+): IDH3A (138998507), IDH3G (139010562), IDH3B (139013753).
  3-Phospho-D-glycerate <=> 3-Phosphonooxypyruvate. 3-Phospho-D-glycerate + NAD+ <=> 3-Phosphonooxypyruvate + NADH + H+ (R01513, EC 1.1.1.95). Catalysed by D-3-phosphoglycerate dehydrogenase / 2-oxoglutarate reductase: PHGDH (138996239).
  D-Ribose 5-phosphate <=> 5-Phospho-alpha-D-ribose 1-diphosphate. ATP + D-Ribose 5-phosphate <=> AMP + 5-Phospho-alpha-D-ribose 1-diphosphate (R01049, EC 2.7.6.1). Catalysed by ribose-phosphate pyrophosphokinase: 139005012.
  L-Pipecolate <=> (S)-2,3,4,5-Tetrahydropyridine-2-carboxylate. L-Pipecolate + Oxygen <=> (S)-2,3,4,5-Tetrahydropyridine-2-carboxylate + Hydrogen peroxide (R02204, EC 1.5.3.7). Catalysed by sarcosine oxidase / L-pipecolate oxidase: PIPOX (138994342).
  L-2-Aminoadipate 6-semialdehyde <=> L-2-Aminoadipate. L-2-Aminoadipate 6-semialdehyde + NAD+ + H2O <=> L-2-Aminoadipate + NADH + H+ (R03102, EC 1.2.1.31). Catalysed by aldehyde dehydrogenase family 7 member A1: ALDH7A1.
  L-2-Aminoadipate 6-semialdehyde <=> L-2-Aminoadipate. L-2-Aminoadipate 6-semialdehyde + NADP+ + H2O <=> L-2-Aminoadipate + NADPH + H+ (R03103, EC 1.2.1.31). Catalysed by aldehyde dehydrogenase family 7 member A1: ALDH7A1.
  L-Serine <=> 5,10-Methylenetetrahydromethanopterin. L-Serine + 5,6,7,8-Tetrahydromethanopterin <=> 5,10-Methylenetetrahydromethanopterin + Glycine + H2O (R09099, EC 2.1.2.1). Catalysed by glycine hydroxymethyltransferase: SHMT1, SHMT2.
  2-Phospho-D-glycerate <=> 3-Phospho-D-glycerate (R01518, EC 5.4.2.11). Catalysed by 2,3-bisphosphoglycerate-dependent phosphoglycerate mutase: PGAM2 (139017063), PGAM1 (139021853); bisphosphoglycerate/phosphoglycerate mutase: BPGM (139016213).
  alpha-D-Glucose 6-phosphate <=> beta-D-Fructose 6-phosphate (R02740, EC 5.3.1.9). Catalysed by glucose-6-phosphate isomerase: GPI.
  Homogentisate <=> 4-Maleylacetoacetate. Homogentisate + Oxygen <=> 4-Maleylacetoacetate (R02519, EC 1.13.11.5). Catalysed by homogentisate 1,2-dioxygenase: HGD (139002171).
  4-Maleylacetoacetate <=> 4-Fumarylacetoacetate (R03181, EC 5.2.1.2). Catalysed by maleylacetoacetate isomerase: GSTZ1 (139010932).
  3-Fumarylpyruvate <=> Fumarate + Pyruvate. 3-Fumarylpyruvate + H2O <=> Fumarate + Pyruvate (R01085, EC 3.7.1.5). Catalysed by acylpyruvate hydrolase: FAHD1 (139009203).
  S-(Hydroxymethyl)glutathione <=> S-Formylglutathione. S-(Hydroxymethyl)glutathione + NAD+ <=> S-Formylglutathione + NADH + H+ (R06983, EC 1.1.1.284). Catalysed by S-(hydroxymethyl)glutathione dehydrogenase / alcohol dehydrogenase: 138993239.
  S-Formylglutathione <=> Formate. S-Formylglutathione + H2O <=> Formate + Glutathione (R00527, EC 3.1.2.12). Catalysed by S-formylglutathione hydrolase: ESD (139006670).
  5-Methyltetrahydrofolate <=> 5,10-Methylenetetrahydrofolate. 5-Methyltetrahydrofolate + NADP+ <=> 5,10-Methylenetetrahydrofolate + NADPH + H+ (R01224, EC 1.5.1.53). Catalysed by methylenetetrahydrofolate reductase (NADPH): MTHFR (139002875).
  D-Gluconic acid <=> 6-Phospho-D-gluconate. ATP + D-Gluconic acid <=> ADP + 6-Phospho-D-gluconate (R01737, EC 2.7.1.12). Catalysed by gluconokinase: IDNK (139021159).
  Xanthine <=> Urate. Xanthine + NAD+ + H2O <=> Urate + NADH + H+ (R02103, EC 1.17.1.4). Catalysed by xanthine dehydrogenase/oxidase: XDH (139019799).
  Urate <=> 5-Hydroxyisourate. Urate + Oxygen + H2O <=> 5-Hydroxyisourate + Hydrogen peroxide (R02106, EC 1.7.3.3). Catalysed by urate oxidase: 139001865.
  5-Hydroxyisourate <=> 5-Hydroxy-2-oxo-4-ureido-2,5-dihydro-1H-imidazole-5-carboxylate. 5-Hydroxyisourate + H2O <=> 5-Hydroxy-2-oxo-4-ureido-2,5-dihydro-1H-imidazole-5-carboxylate (R06601, EC 3.5.2.17). Catalysed by 5-hydroxyisourate hydrolase: 139001006.
  Allantoate <=> (S)-Ureidoglycolate + Urea. Allantoate + H2O <=> (S)-Ureidoglycolate + Urea (R02422, EC 3.5.3.4). Catalysed by allantoicase: ALLC (139019343).
  Ammonia <=> L-Glutamine. ATP + L-Glutamate + Ammonia <=> ADP + Orthophosphate + L-Glutamine (R00253, EC 6.3.1.2). Catalysed by glutamine synthetase: GLUL (138996009).
  1,3,7-Trimethyluric acid <=> 3,6,8-Trimethylallantoin. 1,3,7-Trimethyluric acid + Oxygen + 2 H2O <=> 3,6,8-Trimethylallantoin + CO2 + Hydrogen peroxide (R07981, EC 1.7.3.3). Catalysed by urate oxidase: 139001865.
  3'-Phosphoadenylyl sulfate <=> Adenylyl sulfate. 3'-Phosphoadenylyl sulfate + H2O <=> Adenylyl sulfate + Orthophosphate (R00508, EC 3.1.3.7). Catalysed by 3'(2'), 5'-bisphosphate nucleotidase: BPNT1 (138999122); Golgi-resident PAP phosphatase: BPNT2 (138993525).
  Sulfite <=> Sulfate. Sulfite + Oxygen + H2O <=> Sulfate + Hydrogen peroxide (R00533, EC 1.8.3.1). Catalysed by sulfite oxidase: SUOX (139007047).
  Hydrogen sulfide <=> S-Sulfanylglutathione. Hydrogen sulfide + Glutathione + Quinone <=> S-Sulfanylglutathione + Hydroquinone (R11929, EC 1.8.5.8). Catalysed by eukaryotic sulfide quinone oxidoreductase: SQOR (139015758).
  S-Sulfanylglutathione <=> Sulfite. S-Sulfanylglutathione + Oxygen + H2O <=> Glutathione + Sulfite (R08678, EC 1.13.11.18). Catalysed by sulfur dioxygenase: ETHE1 (139000388).
  Methanethiol <=> Hydrogen sulfide. Methanethiol + Oxygen + H2O <=> Hydrogen sulfide + Formaldehyde + Hydrogen peroxide (R01851, EC 1.8.3.4). Catalysed by methanethiol oxidase: SELENBP1 (138995542).
  Thiosulfate <=> Sulfite. Thiosulfate + Cyanide ion <=> Sulfite + Thiocyanate (R01931, EC 2.8.1.1). Catalysed by thiosulfate/3-mercaptopyruvate sulfurtransferase: TST (139007525), MPST (139007527).
  Carbamoyl phosphate <=> Ammonia + CO2. 2 ATP + Ammonia + CO2 + H2O <=> 2 ADP + Orthophosphate + Carbamoyl phosphate (R00149, EC 6.3.4.16). Catalysed by carbamoyl-phosphate synthase (ammonia): CPS1 (139014979).
  D-Glucose 1-phosphate <=> UDP-glucose. UTP + D-Glucose 1-phosphate <=> Diphosphate + UDP-glucose (R00289, EC 2.7.7.9). Catalysed by UTP--glucose-1-phosphate uridylyltransferase: UGP2 (139019944).
  UDP-glucose <=> UDP-glucuronate. UDP-glucose + H2O + 2 NAD+ <=> UDP-glucuronate + 2 NADH + 2 H+ (R00286, EC 1.1.1.22). Catalysed by UDPglucose 6-dehydrogenase: UGDH (138996660).
  O-Phospho-L-serine <=> L-Serine. O-Phospho-L-serine + H2O <=> L-Serine + Orthophosphate (R00582, EC 3.1.3.3). Catalysed by phosphoserine phosphatase: PSPH (139009006).
  Ethanol <=> Acetaldehyde. Ethanol + NADP+ <=> Acetaldehyde + NADPH + H+ (R00746, EC 1.1.1.2). Catalysed by alcohol dehydrogenase (NADP+): AKR1A1 (139003249).
  Ethanol <=> Acetaldehyde. Ethanol + NAD+ <=> Acetaldehyde + NADH + H+ (R00754, EC 1.1.1.1). Catalysed by S-(hydroxymethyl)glutathione dehydrogenase / alcohol dehydrogenase: 138993239.
  D-Fructose <=> D-Fructose 1-phosphate. ATP + D-Fructose <=> ADP + D-Fructose 1-phosphate (R00866, EC 2.7.1.3). Catalysed by ketohexokinase: KHK (139019759).
  D-Fructose 1-phosphate <=> Glycerone phosphate. D-Fructose 1-phosphate <=> Glycerone phosphate + D-Glyceraldehyde (R02568, EC 4.1.2.13). Catalysed by fructose-bisphosphate aldolase, class I: ALDOC, ALDOA, ALDOB.
  alpha-D-Glucose <=> beta-D-Glucose (R01602, EC 5.1.3.3). Catalysed by aldose 1-epimerase: GALM (139019834).
  beta-D-Glucose <=> beta-D-Glucose 6-phosphate. ATP + beta-D-Glucose <=> ADP + beta-D-Glucose 6-phosphate (R01600, EC 2.7.1.1, 2.7.1.2). Catalysed by hexokinase: HK3 (139010530), HK2 (139020036), HKDC1 (139021977), HK1 (139021978); glucokinase: GCK (139016614).
  beta-D-Glucose <=> beta-D-Glucose 6-phosphate. beta-D-Glucose + ADP <=> beta-D-Glucose 6-phosphate + AMP (R09086, EC 2.7.1.147). Catalysed by ADP-dependent glucokinase: ADPGK (139020822).
  alpha-D-Glucose <=> alpha-D-Glucose 6-phosphate. ATP + alpha-D-Glucose <=> ADP + alpha-D-Glucose 6-phosphate (R01786, EC 2.7.1.1, 2.7.1.2). Catalysed by hexokinase: HK3, HK2, HKDC1, HK1; glucokinase: GCK.
  alpha-D-Glucose <=> alpha-D-Glucose 6-phosphate. alpha-D-Glucose + ADP <=> alpha-D-Glucose 6-phosphate + AMP (R09085, EC 2.7.1.147). Catalysed by ADP-dependent glucokinase: ADPGK.
  D-Glucose 1-phosphate <=> alpha-D-Glucose 6-phosphate (R00959, EC 5.4.2.2). Catalysed by phosphoglucomutase: PGM1 (139003428); phosphoglucomutase / phosphopentomutase: PGM2 (138996831).
  Butanoyl-CoA <=> Crotonoyl-CoA. Butanoyl-CoA + FAD <=> FADH2 + Crotonoyl-CoA (R01175, EC 1.3.8.1). Catalysed by butyryl-CoA dehydrogenase: ACADS (138997780).
  Benzoyl phosphate <=> Benzoate. Benzoyl phosphate + H2O <=> Benzoate + Orthophosphate (R01421, EC 3.6.1.7). Catalysed by acylphosphatase: ACYP2 (139019898).
  Pyridoxamine <=> Pyridoxal. Pyridoxamine + H2O + Oxygen <=> Pyridoxal + Ammonia + Hydrogen peroxide (R01710, EC 1.4.3.5). Catalysed by pyridoxamine 5'-phosphate oxidase: PNPO (138994810).
  Pyridoxine <=> Pyridoxal. Pyridoxine + Oxygen <=> Pyridoxal + Hydrogen peroxide (R01711, EC 1.4.3.5). Catalysed by pyridoxamine 5'-phosphate oxidase: PNPO.
  6-Hydroxyhexanoic acid <=> Adipate semialdehyde. 6-Hydroxyhexanoic acid + NADP+ <=> Adipate semialdehyde + NADPH + H+ (R05231, EC 1.1.1.2). Catalysed by alcohol dehydrogenase (NADP+): AKR1A1.
  3-Hydroxy-3-(4-methylpent-3-en-1-yl)glutaryl-CoA <=> 7-Methyl-3-oxo-6-octenoyl-CoA. 3-Hydroxy-3-(4-methylpent-3-en-1-yl)glutaryl-CoA <=> 7-Methyl-3-oxo-6-octenoyl-CoA + Acetate (R08090, EC 4.1.3.4). Catalysed by hydroxymethylglutaryl-CoA lyase: HMGCL (139002993), HMGCLL1 (139012417).
  3-Hydroxy-5-methylhex-4-enoyl-CoA <=> 5-Methyl-3-oxo-4-hexenoyl-CoA. 3-Hydroxy-5-methylhex-4-enoyl-CoA + NAD+ <=> 5-Methyl-3-oxo-4-hexenoyl-CoA + NADH + H+ (R08094, EC 1.1.1.35). Catalysed by 3-hydroxyacyl-CoA dehydrogenase: HADH.
  O-Phospho-L-serine <=> 3-Phosphonooxypyruvate. O-Phospho-L-serine + 2-Oxoglutarate <=> 3-Phosphonooxypyruvate + L-Glutamate (R04173, EC 2.6.1.52). Catalysed by phosphoserine aminotransferase: PSAT1 (139021166).
  Protoanemonin <=> cis-Acetylacrylate. Protoanemonin + H2O <=> cis-Acetylacrylate (R05510, EC 3.1.1.45). Catalysed by carboxymethylenebutenolidase: CMBL (139008547).
  cis-4-Carboxymethylenebut-2-en-4-olide <=> 2-Maleylacetate. cis-4-Carboxymethylenebut-2-en-4-olide + H2O <=> 2-Maleylacetate (R03893, EC 3.1.1.45). Catalysed by carboxymethylenebutenolidase: CMBL.
  Chloroacetaldehyde <=> Chloroacetic acid. Chloroacetaldehyde + NAD+ + H2O <=> Chloroacetic acid + NADH + H+ (R05286, EC 1.2.1.3). Catalysed by aldehyde dehydrogenase (NAD+): ALDH3A2, ALDH2, ALDH16A1, ALDH1B1.
  trans-3-Chloro-2-propene-1-ol <=> trans-3-Chloroallyl aldehyde. trans-3-Chloro-2-propene-1-ol + NAD+ <=> trans-3-Chloroallyl aldehyde + NADH + H+ (R05233, EC 1.1.1.1). Catalysed by S-(hydroxymethyl)glutathione dehydrogenase / alcohol dehydrogenase: 138993239.
  trans-3-Chloroallyl aldehyde <=> trans-3-Chloroacrylic acid. trans-3-Chloroallyl aldehyde + H2O <=> trans-3-Chloroacrylic acid + 2 H+ (R05237, EC 1.2.1.3). Catalysed by aldehyde dehydrogenase (NAD+): ALDH3A2, ALDH2, ALDH16A1, ALDH1B1.
  cis-3-Chloro-2-propene-1-ol <=> cis-3-Chloroallyl aldehyde. cis-3-Chloro-2-propene-1-ol + NAD+ <=> cis-3-Chloroallyl aldehyde + NADH + H+ (R05234, EC 1.1.1.1). Catalysed by S-(hydroxymethyl)glutathione dehydrogenase / alcohol dehydrogenase: 138993239.
  cis-3-Chloroallyl aldehyde <=> cis-3-Chloroacrylic acid. cis-3-Chloroallyl aldehyde + H2O <=> cis-3-Chloroacrylic acid + 2 H+ (R05238, EC 1.2.1.3). Catalysed by aldehyde dehydrogenase (NAD+): ALDH3A2, ALDH2, ALDH16A1, ALDH1B1.
  Phenylacetaldehyde <=> Phenylacetic acid. Phenylacetaldehyde + NAD+ + H2O <=> Phenylacetic acid + NADH + H+ (R02536, EC 1.2.1.5). Catalysed by aldehyde dehydrogenase (NAD(P)+): ALDH3A1, 139018824, ALDH3B1.
  Phenylacetaldehyde <=> Phenylacetic acid. Phenylacetaldehyde + NADP+ + H2O <=> Phenylacetic acid + NADPH + H+ (R02537, EC 1.2.1.5). Catalysed by aldehyde dehydrogenase (NAD(P)+): ALDH3A1, 139018824, ALDH3B1.
  cis-2-Chloro-4-carboxymethylenebut-2-en-1,4-olide <=> 2-Chloromaleylacetate. cis-2-Chloro-4-carboxymethylenebut-2-en-1,4-olide + H2O <=> 2-Chloromaleylacetate (R05511, EC 3.1.1.45). Catalysed by carboxymethylenebutenolidase: CMBL.
  trans-4-Carboxymethylenebut-2-en-4-olide <=> 2-Maleylacetate. trans-4-Carboxymethylenebut-2-en-4-olide + H2O <=> 2-Maleylacetate (R06838, EC 3.1.1.45). Catalysed by carboxymethylenebutenolidase: CMBL.
  2,5-Dichloro-carboxymethylenebut-2-en-4-olide <=> 2,5-Dichloro-4-oxohex-2-enedioate. 2,5-Dichloro-carboxymethylenebut-2-en-4-olide + H2O <=> 2,5-Dichloro-4-oxohex-2-enedioate (R06835, EC 3.1.1.45). Catalysed by carboxymethylenebutenolidase: CMBL.
  1-Hydroxymethylnaphthalene <=> 1-Naphthaldehyde. 1-Hydroxymethylnaphthalene + NAD+ <=> 1-Naphthaldehyde + NADH + H+ (R06917, EC 1.1.1.1). Catalysed by S-(hydroxymethyl)glutathione dehydrogenase / alcohol dehydrogenase: 138993239.
  (2-Naphthyl)methanol <=> 2-Naphthaldehyde. (2-Naphthyl)methanol + NAD+ <=> 2-Naphthaldehyde + NADH + H+ (R06927, EC 1.1.1.1). Catalysed by S-(hydroxymethyl)glutathione dehydrogenase / alcohol dehydrogenase: 138993239.
  5-Fluoromuconolactone <=> 2-Maleylacetate. 5-Fluoromuconolactone + H2O <=> 2-Maleylacetate + Hydrofluoric acid (R08120, EC 3.1.1.45). Catalysed by carboxymethylenebutenolidase: CMBL.
  4-Fluoromuconolactone <=> 2-Maleylacetate. 4-Fluoromuconolactone + H2O <=> 2-Maleylacetate + Hydrofluoric acid (R08121, EC 3.1.1.45). Catalysed by carboxymethylenebutenolidase: CMBL.
  L-Fuconate <=> 2-Dehydro-3-deoxy-L-fuconate. L-Fuconate <=> 2-Dehydro-3-deoxy-L-fuconate + H2O (R03688, EC 4.2.1.68). Catalysed by L-fuconate dehydratase: ENOSF1 (139013985).
  2,3,5-Trichlorodienelactone <=> 2,3,5-Trichloromaleylacetate. 2,3,5-Trichlorodienelactone + H2O <=> 2,3,5-Trichloromaleylacetate (R09136, EC 3.1.1.45). Catalysed by carboxymethylenebutenolidase: CMBL.
  3-Chloro-2-methyldienelactone <=> 3-Chloro-2-methylmaleylacetate. 3-Chloro-2-methyldienelactone + H2O <=> 3-Chloro-2-methylmaleylacetate (R09220, EC 3.1.1.45). Catalysed by carboxymethylenebutenolidase: CMBL.
  2-Chloro-5-methyl-cis-dienelactone <=> 2-Chloro-5-methylmaleylacetate. 2-Chloro-5-methyl-cis-dienelactone + H2O <=> 2-Chloro-5-methylmaleylacetate (R09222, EC 3.1.1.45). Catalysed by carboxymethylenebutenolidase: CMBL.

[Other genes on the map]
  AMACR (139008493): alpha-methylacyl-CoA racemase [K01796; EC 5.1.99.4]
  139013014: alpha-methylacyl-CoA racemase [K01796; EC 5.1.99.4]
  FUOM (139021413): L-fucose mutarotase [K02431; EC 5.1.3.29]
  PDHX (139018863): dihydrolipoamide dehydrogenase-binding protein of pyruvate dehydrogenase complex [K13997]

The pathway described above: Microbial metabolism in diverse environments - Myotis yumanensis (Yuma myotis)
KEGG pathway myum01120
Class: Pathway map

[Modules complete in this genome]
  Pentose phosphate pathway (Pentose phosphate cycle) (M00004)
  Pentose phosphate pathway, oxidative phase, glucose-6P => ribulose-5P (M00006)
  Pentose phosphate pathway, non-oxidative phase, fructose-6P => ribose-5P (M00007)
